# Cardiolipin Biosynthesis CL(15:1(11Z)/15:1(11Z)/16:1(9Z)/22:1(11Z)) (PW011864)

Organism: Saccharomyces cerevisiae S288C
Source: YMDB

## Reactions of these enzymes among the pathway's metabolites
1. PA(15:1(11Z)/15:1(11Z)) + Hydrogen Ion + Cytidine triphosphate => Pyrophosphate + CDP-DG(15:1(11Z)/15:1(11Z)); enzyme: Phosphatidate cytidylyltransferase (CDS1), Phosphatidate cytidylyltransferase, mitochondrial (TAM41)
2. CDP-DG(15:1(11Z)/15:1(11Z)) + Glycerol 3-phosphate => PGP(15:1(11Z)/15:1(11Z)) + Hydrogen Ion + Cytidine monophosphate; enzyme: CDP-diacylglycerol--glycerol-3-phosphate 3-phosphatidyltransferase (PGS1)
3. PGP(15:1(11Z)/15:1(11Z)) + Water => Phosphate + PG(15:1(11Z)/15:1(11Z)); enzyme: Phosphatidylglycerophosphatase GEP4, mitochondrial (GEP4)
4. PG(15:1(11Z)/15:1(11Z)) + CDP-DG(16:0/16:0) => Cytidine monophosphate + Hydrogen Ion + CL(15:1(11Z)/15:1(11Z)/16:1(9Z)/22:1(11Z)); enzyme: Cardiolipin synthase (CRD1)
5. CL(15:1(11Z)/15:1(11Z)/16:1(9Z)/22:1(11Z)) => 1-MLCL(0:0/16:0/16:0/16:0); enzyme: Cld1p (N1P9W4)
6. 2-MLCL(16:0/16:0/16:0/0:0) => CL(15:1(11Z)/15:1(11Z)/16:1(9Z)/22:1(11Z)); enzyme: Taz1p (N1NWI7)

## Proteins
Probable 1-acyl-sn-glycerol-3-phosphate acyltransferase (SLC1, YDL052C, P33333); Glycerol-3-phosphate O-acyltransferase 1 (GPT1, YBL011W, P32784); Glycerol-3-phosphate O-acyltransferase 2 (GPT2, YKR067W, P36148); Lysophospholipid acyltransferase (ALE1, YOR175C, Q08548); CDP-diacylglycerol--glycerol-3-phosphate 3-phosphatidyltransferase (PGS1, YCL004W, P25578); Phosphatidate cytidylyltransferase (CDS1, YBR029C, P38221); Cardiolipin synthase (CRD1, YDL142C, Q07560); Lipase 5 (TGL5, YOR081C, Q12043); Lipase 4 (TGL4, YKR089C, P36165); Phosphatidylglycerophosphatase GEP4, mitochondrial (GEP4, YHR100C, P38812); Taz1p (N1NWI7); Cld1p (N1P9W4); Mitochondrial distribution and morphology protein 35 (MDM35, YKL053C-A, O60200); Mitochondrial distribution and morphology protein 10 (MDM10, YAL010C, P18409); Maintenance of mitochondrial morphology protein 1 (MMM1, YLL006W, P41800); Mitochondrial distribution and morphology protein 34 (MDM34, YGL219C, P53083); Phosphatidate cytidylyltransferase, mitochondrial (TAM41, YGR046W, P53230); Protein UPS1, mitochondrial (UPS1, YLR193C, Q05776); Lysophosphatidic acid:oleoyl-CoA acyltransferase 1 (LOA1, YPR139C, Q06508); Mitochondrial distribution and morphology protein 12 (MDM12, YOL009C, Q92328)

## Metabolites
Coenzyme A; Glycerol 3-phosphate; Pyrophosphate; LPA(16:0/0:0); Cytidine triphosphate; Palmityl-CoA; Dihydroxyacetone phosphate; Cytidine monophosphate; NADPH; NADP; hexadec-2-enoyl-CoA; palmitoyl-CoA; hydron; water; phosphate; PA(16:0/16:1(9Z)); CL(15:1(11Z)/15:1(11Z)/16:1(9Z)/22:1(11Z)); 1-MLCL(0:0/16:0/16:0/16:0); 2-MLCL(16:0/16:0/16:0/0:0); CDP-DG(15:1(11Z)/15:1(11Z)); CDP-DG(16:0/16:0); PA(15:1(11Z)/15:1(11Z)); PGP(15:1(11Z)/15:1(11Z)); PG(15:1(11Z)/15:1(11Z)); Glycerone phosphate